C_beijerinckii_791 (DriesClose/Validation-PaRMMoSaHN): PWY66-429
Organism: an organism or community that the file does not name
9 reactions and 5 genes.

reaction | equation | compartment | EC | gene rule | PMID
Octanoyl-[acyl-carrier protein]:malonyl-[acyl-carrier-protein] C-acyltransferase (decarboxylating) | H+ + Octanoyl-ACP + Malonyl-acyl-carrierprotein- -> CO2 + 3-oxodecanoyl-acp + ACP | cytosol | 2.3.1.179, 2.3.1.41 | HFBJIN_05810 or HFBJIN_05830 or HFBJIN_10905 or HFBJIN_20365 | -
acetyl-CoA:[acyl-carrier-protein] S-acetyltransferase | Acetyl-CoA + ACP <-> CoA + Acetyl-ACP | cytosol | 2.3.1.180 | HFBJIN_05810 or HFBJIN_10905 | -
Acyl-[acyl-carrier-protein]:malonyl-[acyl-carrier-protein] C-acyltransferase (decarboxylating) | H+ + Malonyl-acyl-carrierprotein- + Acetyl-ACP -> CO2 + Acetoacetyl-ACP + ACP | cytosol | 2.3.1.179, 2.3.1.41 | HFBJIN_05810 or HFBJIN_05830 or HFBJIN_10905 or HFBJIN_20365 | -
Malonyl-CoA:[acyl-carrier-protein] S-malonyltransferase | Malonyl-CoA + ACP -> CoA + Malonyl-acyl-carrierprotein- | cytosol | 2.3.1.86 | HFBJIN_05820 or HFBJIN_10905 | -
Tetradecanoyl-[acyl-carrier protein]:malonyl-[acyl-carrier-protein] C-acyltransferase (decarboxylating) | H+ + Myristoyl-ACP + Malonyl-acyl-carrierprotein- -> CO2 + 3-oxohexadecanoyl-acp + ACP | cytosol | 2.3.1.179, 2.3.1.41 | HFBJIN_05810 or HFBJIN_05830 or HFBJIN_10905 or HFBJIN_20365 | -
dodecanoyl-[acyl-carrier-protein]:malonyl-[acyl-carrier-protein] C-acyltransferase (decarboxylating) | H+ + Dodecanoyl-ACP + Malonyl-acyl-carrierprotein- -> CO2 + 3-oxotetradecanoyl-acp + ACP | cytosol | 2.3.1.179, 2.3.1.41 | HFBJIN_05810 or HFBJIN_05830 or HFBJIN_10905 or HFBJIN_20365 | -
butyryl-[acyl-carrier protein]:malonyl-[acyl-carrier-protein] C-acyltransferase (decarboxylating) | H+ + Butyryl-ACP + Malonyl-acyl-carrierprotein- -> CO2 + 3-Oxohexanoyl-[acp] + ACP | cytosol | 2.3.1.179, 2.3.1.41 | HFBJIN_05810 or HFBJIN_05830 or HFBJIN_10905 or HFBJIN_20365 | -
Decanoyl-[acyl-carrier protein]:malonyl-[acyl-carrier-protein] C-acyltransferase (decarboxylating) | H+ + Decanoyl-ACP + Malonyl-acyl-carrierprotein- -> CO2 + 3-oxododecanoyl-acp + ACP | cytosol | 2.3.1.179, 2.3.1.41 | HFBJIN_05810 or HFBJIN_05830 or HFBJIN_10905 or HFBJIN_20365 | -
hexanoyl-[acyl-carrier protein]:malonyl-[acyl-carrier-protein] C-acyltransferase (decarboxylating) | H+ + Hexanoyl-ACP + Malonyl-acyl-carrierprotein- -> CO2 + 3-oxooctanoyl-acp + ACP | cytosol | 2.3.1.179, 2.3.1.41 | HFBJIN_05810 or HFBJIN_05830 or HFBJIN_10905 or HFBJIN_20365 | -

Genes: HFBJIN_05810, HFBJIN_05830, HFBJIN_10905, HFBJIN_20365, HFBJIN_05820